One subsystem of ecModel (SysBioChalmers/EnzymeConstrained_humanModels), a genome-scale metabolic model of Homo sapiens: 2170 reactions and 201 genes (part 11 of 11).

- 0.0095785 prot_A0A087WXM9 [extracellular] + pmet_HMR_1203_REV [peroxisome] → 5-oxo-12(S)-hydroxy-eicosa-(8E,10E,14Z)-trienoyl-CoA [peroxisome] + AMP [peroxisome] + PPi [peroxisome]. (reversible) (No9), encoded by MEIKIN.
- 2.1786e-05 prot_P10635 [extracellular] + pmet_HMR_1196 [peroxisome] → 6,7-dihydro-5-oxo-12-epi-LTB4 [peroxisome] + NADP+ [peroxisome]. (No2), encoded by CYP2D6.
- 2.1786e-05 prot_P20815 [extracellular] + pmet_HMR_1196 [peroxisome] → 6,7-dihydro-5-oxo-12-epi-LTB4 [peroxisome] + NADP+ [peroxisome]. (No3), encoded by CYP3A5.
- 2.1786e-05 prot_P33260 [extracellular] + pmet_HMR_1196 [peroxisome] → 6,7-dihydro-5-oxo-12-epi-LTB4 [peroxisome] + NADP+ [peroxisome]. (No4), encoded by CYP2C18.
- 1.177e-05 prot_P05181 [extracellular] + pmet_HMR_1196 [peroxisome] → 6,7-dihydro-5-oxo-12-epi-LTB4 [peroxisome] + NADP+ [peroxisome]. (No5), encoded by CYP2E1.
- 2.1786e-05 prot_P51589 [extracellular] + pmet_HMR_1196 [peroxisome] → 6,7-dihydro-5-oxo-12-epi-LTB4 [peroxisome] + NADP+ [peroxisome]. (No6), encoded by CYP2J2.
- 5.3163e-06 prot_P11511 [extracellular] + pmet_HMR_1196 [peroxisome] → 6,7-dihydro-5-oxo-12-epi-LTB4 [peroxisome] + NADP+ [peroxisome]. (No7), encoded by CYP19A1.
- 2.1786e-05 prot_Q16678 [extracellular] + pmet_HMR_1196 [peroxisome] → 6,7-dihydro-5-oxo-12-epi-LTB4 [peroxisome] + NADP+ [peroxisome]. (No8), encoded by CYP1B1.
- 1.177e-05 prot_P11712 [extracellular] + pmet_HMR_1196 [peroxisome] → 6,7-dihydro-5-oxo-12-epi-LTB4 [peroxisome] + NADP+ [peroxisome]. (No9), encoded by CYP2C9.
- 2.1786e-05 prot_P10632 [extracellular] + pmet_HMR_1196 [peroxisome] → 6,7-dihydro-5-oxo-12-epi-LTB4 [peroxisome] + NADP+ [peroxisome]. (No10), encoded by CYP2C8.
- 2.1786e-05 prot_P04798 [extracellular] + pmet_HMR_1196 [peroxisome] → 6,7-dihydro-5-oxo-12-epi-LTB4 [peroxisome] + NADP+ [peroxisome]. (No11), encoded by CYP1A1.
- 2.1786e-05 prot_P05177 [extracellular] + pmet_HMR_1196 [peroxisome] → 6,7-dihydro-5-oxo-12-epi-LTB4 [peroxisome] + NADP+ [peroxisome]. (No12), encoded by CYP1A2.
- 2.1786e-05 prot_P13584 [extracellular] + pmet_HMR_1196 [peroxisome] → 6,7-dihydro-5-oxo-12-epi-LTB4 [peroxisome] + NADP+ [peroxisome]. (No13), encoded by CYP4B1.
- 2.1786e-05 prot_Q7Z449 [extracellular] + pmet_HMR_1196 [peroxisome] → 6,7-dihydro-5-oxo-12-epi-LTB4 [peroxisome] + NADP+ [peroxisome]. (No14), encoded by CYP2U1.
- 2.1786e-05 prot_P08684 [extracellular] + pmet_HMR_1196 [peroxisome] → 6,7-dihydro-5-oxo-12-epi-LTB4 [peroxisome] + NADP+ [peroxisome]. (No15), encoded by CYP3A4.
- 2.1786e-05 prot_P24462 [extracellular] + pmet_HMR_1196 [peroxisome] → 6,7-dihydro-5-oxo-12-epi-LTB4 [peroxisome] + NADP+ [peroxisome]. (No16), encoded by CYP3A7.
- 1.177e-05 prot_P33261 [extracellular] + pmet_HMR_1196 [peroxisome] → 6,7-dihydro-5-oxo-12-epi-LTB4 [peroxisome] + NADP+ [peroxisome]. (No17), encoded by CYP2C19.
- 2.1786e-05 prot_Q96SQ9 [extracellular] + pmet_HMR_1196 [peroxisome] → 6,7-dihydro-5-oxo-12-epi-LTB4 [peroxisome] + NADP+ [peroxisome]. (No18), encoded by CYP2S1.
- 0.0006065 prot_Q9HBI6 [extracellular] + pmet_HMR_1196 [peroxisome] → 6,7-dihydro-5-oxo-12-epi-LTB4 [peroxisome] + NADP+ [peroxisome]. (No19), encoded by CYP4F11.
- 2.1786e-05 prot_Q86W10 [extracellular] + pmet_HMR_1196 [peroxisome] → 6,7-dihydro-5-oxo-12-epi-LTB4 [peroxisome] + NADP+ [peroxisome]. (No20), encoded by CYP4Z1.
- 2.1786e-05 prot_Q9HCS2 [extracellular] + pmet_HMR_1196 [peroxisome] → 6,7-dihydro-5-oxo-12-epi-LTB4 [peroxisome] + NADP+ [peroxisome]. (No21), encoded by CYP4F12.
- 2.1786e-05 prot_Q8N118 [extracellular] + pmet_HMR_1196 [peroxisome] → 6,7-dihydro-5-oxo-12-epi-LTB4 [peroxisome] + NADP+ [peroxisome]. (No22), encoded by CYP4X1.
- 2.1786e-05 prot_P98187 [extracellular] + pmet_HMR_1196 [peroxisome] → 6,7-dihydro-5-oxo-12-epi-LTB4 [peroxisome] + NADP+ [peroxisome]. (No23), encoded by CYP4F8.
- 1.177e-05 prot_P20813 [extracellular] + pmet_HMR_1196 [peroxisome] → 6,7-dihydro-5-oxo-12-epi-LTB4 [peroxisome] + NADP+ [peroxisome]. (No24), encoded by CYP2B6.
- 2.1786e-05 prot_P24903 [extracellular] + pmet_HMR_1196 [peroxisome] → 6,7-dihydro-5-oxo-12-epi-LTB4 [peroxisome] + NADP+ [peroxisome]. (No25), encoded by CYP2F1.
- 2.1786e-05 prot_Q16696 [extracellular] + pmet_HMR_1196 [peroxisome] → 6,7-dihydro-5-oxo-12-epi-LTB4 [peroxisome] + NADP+ [peroxisome]. (No26), encoded by CYP2A13.
- 2.1786e-05 prot_P20853 [extracellular] + pmet_HMR_1196 [peroxisome] → 6,7-dihydro-5-oxo-12-epi-LTB4 [peroxisome] + NADP+ [peroxisome]. (No27), encoded by CYP2A7.
- 1.177e-05 prot_P11509 [extracellular] + pmet_HMR_1196 [peroxisome] → 6,7-dihydro-5-oxo-12-epi-LTB4 [peroxisome] + NADP+ [peroxisome]. (No28), encoded by CYP2A6.
- 1.1431e-06 prot_P16152 [extracellular] + pmet_HMR_1192_REV [peroxisome] → 5-oxo-(6E)-12-epi-LTB4 [peroxisome] + H+ [peroxisome] + NADPH [peroxisome]. (reversible) (No2), encoded by CBR1.
- 1.1431e-06 prot_O75828 [extracellular] + pmet_HMR_1192_REV [peroxisome] → 5-oxo-(6E)-12-epi-LTB4 [peroxisome] + H+ [peroxisome] + NADPH [peroxisome]. (reversible) (No3), encoded by CBR3.
- 1.5518e-06 prot_P16152 [extracellular] + pmet_HMR_1192 [peroxisome] → 6-trans-12-epi-LTB4 [peroxisome] + NADP+ [peroxisome]. (No2), encoded by CBR1.
- 1.5518e-06 prot_O75828 [extracellular] + pmet_HMR_1192 [peroxisome] → 6-trans-12-epi-LTB4 [peroxisome] + NADP+ [peroxisome]. (No3), encoded by CBR3.
- 5-oxo-(6E)-12-epi-LTB4 + H+ + NADPH → pmet_HMR_1195 in the endoplasmic reticulum. (arm), encoded by CYP3A43 or CYP2D6 or CYP3A5 or CYP2C18 or CYP2E1 or CYP2J2 or CYP19A1 or CYP1B1 or CYP2C9 or CYP2C8 or CYP1A1 or CYP1A2 or CYP4B1 or CYP2U1 or CYP3A4 or CYP3A7 or CYP2C19 or CYP2S1 or CYP4F11 or CYP4Z1 or CYP4F12 or CYP4X1 or CYP4F8 or CYP2B6 or CYP2F1 or CYP2A13 or CYP2A7 or CYP2A6.
- 2.1786e-05 prot_Q9HB55 [extracellular] + pmet_HMR_1195 [endoplasmic reticulum] → 6,7-dihydro-5-oxo-12-epi-LTB4 [endoplasmic reticulum] + NADP+ [endoplasmic reticulum]. (No1), encoded by CYP3A43.
- 6,7-dihydro-5-oxo-12-epi-LTB4 + NADP+ → pmet_HMR_1195_REV in the endoplasmic reticulum. (reversible) (arm), encoded by CYP3A43 or CYP2D6 or CYP3A5 or CYP2C18 or CYP2E1 or CYP2J2 or CYP19A1 or CYP1B1 or CYP2C9 or CYP2C8 or CYP1A1 or CYP1A2 or CYP4B1 or CYP2U1 or CYP3A4 or CYP3A7 or CYP2C19 or CYP2S1 or CYP4F11 or CYP4Z1 or CYP4F12 or CYP4X1 or CYP4F8 or CYP2B6 or CYP2F1 or CYP2A13 or CYP2A7 or CYP2A6.
- 2.2694e-06 prot_Q9HB55 [extracellular] + pmet_HMR_1195_REV [endoplasmic reticulum] → 5-oxo-(6E)-12-epi-LTB4 [endoplasmic reticulum] + H+ [endoplasmic reticulum] + NADPH [endoplasmic reticulum]. (reversible) (No1), encoded by CYP3A43.
- 2.2694e-06 prot_P10635 [extracellular] + pmet_HMR_1195_REV [endoplasmic reticulum] → 5-oxo-(6E)-12-epi-LTB4 [endoplasmic reticulum] + H+ [endoplasmic reticulum] + NADPH [endoplasmic reticulum]. (reversible) (No2), encoded by CYP2D6.
- 2.2694e-06 prot_P20815 [extracellular] + pmet_HMR_1195_REV [endoplasmic reticulum] → 5-oxo-(6E)-12-epi-LTB4 [endoplasmic reticulum] + H+ [endoplasmic reticulum] + NADPH [endoplasmic reticulum]. (reversible) (No3), encoded by CYP3A5.
- 2.2694e-06 prot_P33260 [extracellular] + pmet_HMR_1195_REV [endoplasmic reticulum] → 5-oxo-(6E)-12-epi-LTB4 [endoplasmic reticulum] + H+ [endoplasmic reticulum] + NADPH [endoplasmic reticulum]. (reversible) (No4), encoded by CYP2C18.
- 6.5669e-06 prot_P05181 [extracellular] + pmet_HMR_1195_REV [endoplasmic reticulum] → 5-oxo-(6E)-12-epi-LTB4 [endoplasmic reticulum] + H+ [endoplasmic reticulum] + NADPH [endoplasmic reticulum]. (reversible) (No5), encoded by CYP2E1.
- 2.2694e-06 prot_P51589 [extracellular] + pmet_HMR_1195_REV [endoplasmic reticulum] → 5-oxo-(6E)-12-epi-LTB4 [endoplasmic reticulum] + H+ [endoplasmic reticulum] + NADPH [endoplasmic reticulum]. (reversible) (No6), encoded by CYP2J2.
- 5.3163e-06 prot_P11511 [extracellular] + pmet_HMR_1195_REV [endoplasmic reticulum] → 5-oxo-(6E)-12-epi-LTB4 [endoplasmic reticulum] + H+ [endoplasmic reticulum] + NADPH [endoplasmic reticulum]. (reversible) (No7), encoded by CYP19A1.
- 2.2694e-06 prot_Q16678 [extracellular] + pmet_HMR_1195_REV [endoplasmic reticulum] → 5-oxo-(6E)-12-epi-LTB4 [endoplasmic reticulum] + H+ [endoplasmic reticulum] + NADPH [endoplasmic reticulum]. (reversible) (No8), encoded by CYP1B1.
- 6.5669e-06 prot_P11712 [extracellular] + pmet_HMR_1195_REV [endoplasmic reticulum] → 5-oxo-(6E)-12-epi-LTB4 [endoplasmic reticulum] + H+ [endoplasmic reticulum] + NADPH [endoplasmic reticulum]. (reversible) (No9), encoded by CYP2C9.
- 2.2694e-06 prot_P10632 [extracellular] + pmet_HMR_1195_REV [endoplasmic reticulum] → 5-oxo-(6E)-12-epi-LTB4 [endoplasmic reticulum] + H+ [endoplasmic reticulum] + NADPH [endoplasmic reticulum]. (reversible) (No10), encoded by CYP2C8.
- 2.2694e-06 prot_P04798 [extracellular] + pmet_HMR_1195_REV [endoplasmic reticulum] → 5-oxo-(6E)-12-epi-LTB4 [endoplasmic reticulum] + H+ [endoplasmic reticulum] + NADPH [endoplasmic reticulum]. (reversible) (No11), encoded by CYP1A1.
- 2.2694e-06 prot_P05177 [extracellular] + pmet_HMR_1195_REV [endoplasmic reticulum] → 5-oxo-(6E)-12-epi-LTB4 [endoplasmic reticulum] + H+ [endoplasmic reticulum] + NADPH [endoplasmic reticulum]. (reversible) (No12), encoded by CYP1A2.
- 2.2694e-06 prot_P13584 [extracellular] + pmet_HMR_1195_REV [endoplasmic reticulum] → 5-oxo-(6E)-12-epi-LTB4 [endoplasmic reticulum] + H+ [endoplasmic reticulum] + NADPH [endoplasmic reticulum]. (reversible) (No13), encoded by CYP4B1.
- 2.2694e-06 prot_Q7Z449 [extracellular] + pmet_HMR_1195_REV [endoplasmic reticulum] → 5-oxo-(6E)-12-epi-LTB4 [endoplasmic reticulum] + H+ [endoplasmic reticulum] + NADPH [endoplasmic reticulum]. (reversible) (No14), encoded by CYP2U1.
- 6.5669e-06 prot_P08684 [extracellular] + pmet_HMR_1195_REV [endoplasmic reticulum] → 5-oxo-(6E)-12-epi-LTB4 [endoplasmic reticulum] + H+ [endoplasmic reticulum] + NADPH [endoplasmic reticulum]. (reversible) (No15), encoded by CYP3A4.
- 2.2694e-06 prot_P24462 [extracellular] + pmet_HMR_1195_REV [endoplasmic reticulum] → 5-oxo-(6E)-12-epi-LTB4 [endoplasmic reticulum] + H+ [endoplasmic reticulum] + NADPH [endoplasmic reticulum]. (reversible) (No16), encoded by CYP3A7.
- 6.5669e-06 prot_P33261 [extracellular] + pmet_HMR_1195_REV [endoplasmic reticulum] → 5-oxo-(6E)-12-epi-LTB4 [endoplasmic reticulum] + H+ [endoplasmic reticulum] + NADPH [endoplasmic reticulum]. (reversible) (No17), encoded by CYP2C19.
- 2.2694e-06 prot_Q96SQ9 [extracellular] + pmet_HMR_1195_REV [endoplasmic reticulum] → 5-oxo-(6E)-12-epi-LTB4 [endoplasmic reticulum] + H+ [endoplasmic reticulum] + NADPH [endoplasmic reticulum]. (reversible) (No18), encoded by CYP2S1.
- 6.5669e-06 prot_Q9HBI6 [extracellular] + pmet_HMR_1195_REV [endoplasmic reticulum] → 5-oxo-(6E)-12-epi-LTB4 [endoplasmic reticulum] + H+ [endoplasmic reticulum] + NADPH [endoplasmic reticulum]. (reversible) (No19), encoded by CYP4F11.
- 2.2694e-06 prot_Q86W10 [extracellular] + pmet_HMR_1195_REV [endoplasmic reticulum] → 5-oxo-(6E)-12-epi-LTB4 [endoplasmic reticulum] + H+ [endoplasmic reticulum] + NADPH [endoplasmic reticulum]. (reversible) (No20), encoded by CYP4Z1.
- 2.2694e-06 prot_Q9HCS2 [extracellular] + pmet_HMR_1195_REV [endoplasmic reticulum] → 5-oxo-(6E)-12-epi-LTB4 [endoplasmic reticulum] + H+ [endoplasmic reticulum] + NADPH [endoplasmic reticulum]. (reversible) (No21), encoded by CYP4F12.
- 2.2694e-06 prot_Q8N118 [extracellular] + pmet_HMR_1195_REV [endoplasmic reticulum] → 5-oxo-(6E)-12-epi-LTB4 [endoplasmic reticulum] + H+ [endoplasmic reticulum] + NADPH [endoplasmic reticulum]. (reversible) (No22), encoded by CYP4X1.
- 2.2694e-06 prot_P98187 [extracellular] + pmet_HMR_1195_REV [endoplasmic reticulum] → 5-oxo-(6E)-12-epi-LTB4 [endoplasmic reticulum] + H+ [endoplasmic reticulum] + NADPH [endoplasmic reticulum]. (reversible) (No23), encoded by CYP4F8.
- 6.5669e-06 prot_P20813 [extracellular] + pmet_HMR_1195_REV [endoplasmic reticulum] → 5-oxo-(6E)-12-epi-LTB4 [endoplasmic reticulum] + H+ [endoplasmic reticulum] + NADPH [endoplasmic reticulum]. (reversible) (No24), encoded by CYP2B6.
- 2.2694e-06 prot_P24903 [extracellular] + pmet_HMR_1195_REV [endoplasmic reticulum] → 5-oxo-(6E)-12-epi-LTB4 [endoplasmic reticulum] + H+ [endoplasmic reticulum] + NADPH [endoplasmic reticulum]. (reversible) (No25), encoded by CYP2F1.
- 2.2694e-06 prot_Q16696 [extracellular] + pmet_HMR_1195_REV [endoplasmic reticulum] → 5-oxo-(6E)-12-epi-LTB4 [endoplasmic reticulum] + H+ [endoplasmic reticulum] + NADPH [endoplasmic reticulum]. (reversible) (No26), encoded by CYP2A13.
- 2.2694e-06 prot_P20853 [extracellular] + pmet_HMR_1195_REV [endoplasmic reticulum] → 5-oxo-(6E)-12-epi-LTB4 [endoplasmic reticulum] + H+ [endoplasmic reticulum] + NADPH [endoplasmic reticulum]. (reversible) (No27), encoded by CYP2A7.
- 6.5669e-06 prot_P11509 [extracellular] + pmet_HMR_1195_REV [endoplasmic reticulum] → 5-oxo-(6E)-12-epi-LTB4 [endoplasmic reticulum] + H+ [endoplasmic reticulum] + NADPH [endoplasmic reticulum]. (reversible) (No28), encoded by CYP2A6.
- 6,7-dihydro-5-oxo-12-epi-LTB4 + ATP + CoA → pmet_HMR_1202_REV in the endoplasmic reticulum. (reversible) (arm), encoded by ACSL4 or ACSBG1 or ACSL3 or ACSBG2 or SLC27A2 or ACSL1 or ACSL6 or ACSL5 or MEIKIN.
- 0.0095785 prot_O60488 [extracellular] + pmet_HMR_1202_REV [endoplasmic reticulum] → 5-oxo-12(S)-hydroxy-eicosa-(8E,10E,14Z)-trienoyl-CoA [endoplasmic reticulum] + AMP [endoplasmic reticulum] + PPi [endoplasmic reticulum]. (reversible) (No1), encoded by ACSL4.
- 5-oxo-12(S)-hydroxy-eicosa-(8E,10E,14Z)-trienoyl-CoA + AMP + PPi → pmet_HMR_1202 in the endoplasmic reticulum. (arm), encoded by ACSL4 or ACSBG1 or ACSL3 or ACSBG2 or SLC27A2 or ACSL1 or ACSL6 or ACSL5 or MEIKIN.
- 0.00023148 prot_O60488 [extracellular] + pmet_HMR_1202 [endoplasmic reticulum] → 6,7-dihydro-5-oxo-12-epi-LTB4 [endoplasmic reticulum] + ATP [endoplasmic reticulum] + CoA [endoplasmic reticulum]. (No1), encoded by ACSL4.
- 0.00023148 prot_Q96GR2 [extracellular] + pmet_HMR_1202 [endoplasmic reticulum] → 6,7-dihydro-5-oxo-12-epi-LTB4 [endoplasmic reticulum] + ATP [endoplasmic reticulum] + CoA [endoplasmic reticulum]. (No2), encoded by ACSBG1.
- 0.00023148 prot_O95573 [extracellular] + pmet_HMR_1202 [endoplasmic reticulum] → 6,7-dihydro-5-oxo-12-epi-LTB4 [endoplasmic reticulum] + ATP [endoplasmic reticulum] + CoA [endoplasmic reticulum]. (No3), encoded by ACSL3.
- 0.00023148 prot_Q5FVE4 [extracellular] + pmet_HMR_1202 [endoplasmic reticulum] → 6,7-dihydro-5-oxo-12-epi-LTB4 [endoplasmic reticulum] + ATP [endoplasmic reticulum] + CoA [endoplasmic reticulum]. (No4), encoded by ACSBG2.
- 0.00023148 prot_O14975 [extracellular] + pmet_HMR_1202 [endoplasmic reticulum] → 6,7-dihydro-5-oxo-12-epi-LTB4 [endoplasmic reticulum] + ATP [endoplasmic reticulum] + CoA [endoplasmic reticulum]. (No5), encoded by SLC27A2.
- 0.00023148 prot_P33121 [extracellular] + pmet_HMR_1202 [endoplasmic reticulum] → 6,7-dihydro-5-oxo-12-epi-LTB4 [endoplasmic reticulum] + ATP [endoplasmic reticulum] + CoA [endoplasmic reticulum]. (No6), encoded by ACSL1.
- 0.00023148 prot_Q9UKU0 [extracellular] + pmet_HMR_1202 [endoplasmic reticulum] → 6,7-dihydro-5-oxo-12-epi-LTB4 [endoplasmic reticulum] + ATP [endoplasmic reticulum] + CoA [endoplasmic reticulum]. (No7), encoded by ACSL6.
- 0.00023148 prot_Q9ULC5 [extracellular] + pmet_HMR_1202 [endoplasmic reticulum] → 6,7-dihydro-5-oxo-12-epi-LTB4 [endoplasmic reticulum] + ATP [endoplasmic reticulum] + CoA [endoplasmic reticulum]. (No8), encoded by ACSL5.
- 0.00023148 prot_A0A087WXM9 [extracellular] + pmet_HMR_1202 [endoplasmic reticulum] → 6,7-dihydro-5-oxo-12-epi-LTB4 [endoplasmic reticulum] + ATP [endoplasmic reticulum] + CoA [endoplasmic reticulum]. (No9), encoded by MEIKIN.
- 0.0095785 prot_Q96GR2 [extracellular] + pmet_HMR_1202_REV [endoplasmic reticulum] → 5-oxo-12(S)-hydroxy-eicosa-(8E,10E,14Z)-trienoyl-CoA [endoplasmic reticulum] + AMP [endoplasmic reticulum] + PPi [endoplasmic reticulum]. (reversible) (No2), encoded by ACSBG1.
- 0.0095785 prot_O95573 [extracellular] + pmet_HMR_1202_REV [endoplasmic reticulum] → 5-oxo-12(S)-hydroxy-eicosa-(8E,10E,14Z)-trienoyl-CoA [endoplasmic reticulum] + AMP [endoplasmic reticulum] + PPi [endoplasmic reticulum]. (reversible) (No3), encoded by ACSL3.
- 0.0095785 prot_Q5FVE4 [extracellular] + pmet_HMR_1202_REV [endoplasmic reticulum] → 5-oxo-12(S)-hydroxy-eicosa-(8E,10E,14Z)-trienoyl-CoA [endoplasmic reticulum] + AMP [endoplasmic reticulum] + PPi [endoplasmic reticulum]. (reversible) (No4), encoded by ACSBG2.
- 0.0095785 prot_O14975 [extracellular] + pmet_HMR_1202_REV [endoplasmic reticulum] → 5-oxo-12(S)-hydroxy-eicosa-(8E,10E,14Z)-trienoyl-CoA [endoplasmic reticulum] + AMP [endoplasmic reticulum] + PPi [endoplasmic reticulum]. (reversible) (No5), encoded by SLC27A2.
- 0.0095785 prot_P33121 [extracellular] + pmet_HMR_1202_REV [endoplasmic reticulum] → 5-oxo-12(S)-hydroxy-eicosa-(8E,10E,14Z)-trienoyl-CoA [endoplasmic reticulum] + AMP [endoplasmic reticulum] + PPi [endoplasmic reticulum]. (reversible) (No6), encoded by ACSL1.
- 0.0095785 prot_Q9UKU0 [extracellular] + pmet_HMR_1202_REV [endoplasmic reticulum] → 5-oxo-12(S)-hydroxy-eicosa-(8E,10E,14Z)-trienoyl-CoA [endoplasmic reticulum] + AMP [endoplasmic reticulum] + PPi [endoplasmic reticulum]. (reversible) (No7), encoded by ACSL6.
- 0.0095785 prot_Q9ULC5 [extracellular] + pmet_HMR_1202_REV [endoplasmic reticulum] → 5-oxo-12(S)-hydroxy-eicosa-(8E,10E,14Z)-trienoyl-CoA [endoplasmic reticulum] + AMP [endoplasmic reticulum] + PPi [endoplasmic reticulum]. (reversible) (No8), encoded by ACSL5.
- 0.0095785 prot_A0A087WXM9 [extracellular] + pmet_HMR_1202_REV [endoplasmic reticulum] → 5-oxo-12(S)-hydroxy-eicosa-(8E,10E,14Z)-trienoyl-CoA [endoplasmic reticulum] + AMP [endoplasmic reticulum] + PPi [endoplasmic reticulum]. (reversible) (No9), encoded by MEIKIN.
- 2.1786e-05 prot_P10635 [extracellular] + pmet_HMR_1195 [endoplasmic reticulum] → 6,7-dihydro-5-oxo-12-epi-LTB4 [endoplasmic reticulum] + NADP+ [endoplasmic reticulum]. (No2), encoded by CYP2D6.
- 2.1786e-05 prot_P20815 [extracellular] + pmet_HMR_1195 [endoplasmic reticulum] → 6,7-dihydro-5-oxo-12-epi-LTB4 [endoplasmic reticulum] + NADP+ [endoplasmic reticulum]. (No3), encoded by CYP3A5.
- 2.1786e-05 prot_P33260 [extracellular] + pmet_HMR_1195 [endoplasmic reticulum] → 6,7-dihydro-5-oxo-12-epi-LTB4 [endoplasmic reticulum] + NADP+ [endoplasmic reticulum]. (No4), encoded by CYP2C18.
- 1.177e-05 prot_P05181 [extracellular] + pmet_HMR_1195 [endoplasmic reticulum] → 6,7-dihydro-5-oxo-12-epi-LTB4 [endoplasmic reticulum] + NADP+ [endoplasmic reticulum]. (No5), encoded by CYP2E1.
- 2.1786e-05 prot_P51589 [extracellular] + pmet_HMR_1195 [endoplasmic reticulum] → 6,7-dihydro-5-oxo-12-epi-LTB4 [endoplasmic reticulum] + NADP+ [endoplasmic reticulum]. (No6), encoded by CYP2J2.
- 5.3163e-06 prot_P11511 [extracellular] + pmet_HMR_1195 [endoplasmic reticulum] → 6,7-dihydro-5-oxo-12-epi-LTB4 [endoplasmic reticulum] + NADP+ [endoplasmic reticulum]. (No7), encoded by CYP19A1.
- 2.1786e-05 prot_Q16678 [extracellular] + pmet_HMR_1195 [endoplasmic reticulum] → 6,7-dihydro-5-oxo-12-epi-LTB4 [endoplasmic reticulum] + NADP+ [endoplasmic reticulum]. (No8), encoded by CYP1B1.
- 1.177e-05 prot_P11712 [extracellular] + pmet_HMR_1195 [endoplasmic reticulum] → 6,7-dihydro-5-oxo-12-epi-LTB4 [endoplasmic reticulum] + NADP+ [endoplasmic reticulum]. (No9), encoded by CYP2C9.
- 2.1786e-05 prot_P10632 [extracellular] + pmet_HMR_1195 [endoplasmic reticulum] → 6,7-dihydro-5-oxo-12-epi-LTB4 [endoplasmic reticulum] + NADP+ [endoplasmic reticulum]. (No10), encoded by CYP2C8.
- 2.1786e-05 prot_P04798 [extracellular] + pmet_HMR_1195 [endoplasmic reticulum] → 6,7-dihydro-5-oxo-12-epi-LTB4 [endoplasmic reticulum] + NADP+ [endoplasmic reticulum]. (No11), encoded by CYP1A1.
- 2.1786e-05 prot_P05177 [extracellular] + pmet_HMR_1195 [endoplasmic reticulum] → 6,7-dihydro-5-oxo-12-epi-LTB4 [endoplasmic reticulum] + NADP+ [endoplasmic reticulum]. (No12), encoded by CYP1A2.
- 2.1786e-05 prot_P13584 [extracellular] + pmet_HMR_1195 [endoplasmic reticulum] → 6,7-dihydro-5-oxo-12-epi-LTB4 [endoplasmic reticulum] + NADP+ [endoplasmic reticulum]. (No13), encoded by CYP4B1.
- 2.1786e-05 prot_Q7Z449 [extracellular] + pmet_HMR_1195 [endoplasmic reticulum] → 6,7-dihydro-5-oxo-12-epi-LTB4 [endoplasmic reticulum] + NADP+ [endoplasmic reticulum]. (No14), encoded by CYP2U1.
- 2.1786e-05 prot_P08684 [extracellular] + pmet_HMR_1195 [endoplasmic reticulum] → 6,7-dihydro-5-oxo-12-epi-LTB4 [endoplasmic reticulum] + NADP+ [endoplasmic reticulum]. (No15), encoded by CYP3A4.
- 2.1786e-05 prot_P24462 [extracellular] + pmet_HMR_1195 [endoplasmic reticulum] → 6,7-dihydro-5-oxo-12-epi-LTB4 [endoplasmic reticulum] + NADP+ [endoplasmic reticulum]. (No16), encoded by CYP3A7.
- 1.177e-05 prot_P33261 [extracellular] + pmet_HMR_1195 [endoplasmic reticulum] → 6,7-dihydro-5-oxo-12-epi-LTB4 [endoplasmic reticulum] + NADP+ [endoplasmic reticulum]. (No17), encoded by CYP2C19.
- 2.1786e-05 prot_Q96SQ9 [extracellular] + pmet_HMR_1195 [endoplasmic reticulum] → 6,7-dihydro-5-oxo-12-epi-LTB4 [endoplasmic reticulum] + NADP+ [endoplasmic reticulum]. (No18), encoded by CYP2S1.
- 0.0006065 prot_Q9HBI6 [extracellular] + pmet_HMR_1195 [endoplasmic reticulum] → 6,7-dihydro-5-oxo-12-epi-LTB4 [endoplasmic reticulum] + NADP+ [endoplasmic reticulum]. (No19), encoded by CYP4F11.
- 2.1786e-05 prot_Q86W10 [extracellular] + pmet_HMR_1195 [endoplasmic reticulum] → 6,7-dihydro-5-oxo-12-epi-LTB4 [endoplasmic reticulum] + NADP+ [endoplasmic reticulum]. (No20), encoded by CYP4Z1.
- 2.1786e-05 prot_Q9HCS2 [extracellular] + pmet_HMR_1195 [endoplasmic reticulum] → 6,7-dihydro-5-oxo-12-epi-LTB4 [endoplasmic reticulum] + NADP+ [endoplasmic reticulum]. (No21), encoded by CYP4F12.
- 2.1786e-05 prot_Q8N118 [extracellular] + pmet_HMR_1195 [endoplasmic reticulum] → 6,7-dihydro-5-oxo-12-epi-LTB4 [endoplasmic reticulum] + NADP+ [endoplasmic reticulum]. (No22), encoded by CYP4X1.
- 2.1786e-05 prot_P98187 [extracellular] + pmet_HMR_1195 [endoplasmic reticulum] → 6,7-dihydro-5-oxo-12-epi-LTB4 [endoplasmic reticulum] + NADP+ [endoplasmic reticulum]. (No23), encoded by CYP4F8.
- 1.177e-05 prot_P20813 [extracellular] + pmet_HMR_1195 [endoplasmic reticulum] → 6,7-dihydro-5-oxo-12-epi-LTB4 [endoplasmic reticulum] + NADP+ [endoplasmic reticulum]. (No24), encoded by CYP2B6.
- 2.1786e-05 prot_P24903 [extracellular] + pmet_HMR_1195 [endoplasmic reticulum] → 6,7-dihydro-5-oxo-12-epi-LTB4 [endoplasmic reticulum] + NADP+ [endoplasmic reticulum]. (No25), encoded by CYP2F1.
- 2.1786e-05 prot_Q16696 [extracellular] + pmet_HMR_1195 [endoplasmic reticulum] → 6,7-dihydro-5-oxo-12-epi-LTB4 [endoplasmic reticulum] + NADP+ [endoplasmic reticulum]. (No26), encoded by CYP2A13.
- 2.1786e-05 prot_P20853 [extracellular] + pmet_HMR_1195 [endoplasmic reticulum] → 6,7-dihydro-5-oxo-12-epi-LTB4 [endoplasmic reticulum] + NADP+ [endoplasmic reticulum]. (No27), encoded by CYP2A7.
- 1.177e-05 prot_P11509 [extracellular] + pmet_HMR_1195 [endoplasmic reticulum] → 6,7-dihydro-5-oxo-12-epi-LTB4 [endoplasmic reticulum] + NADP+ [endoplasmic reticulum]. (No28), encoded by CYP2A6.
- 10,11-dihydro-LTB4 + H+ + NADPH + O2 → pmet_HMR_1235 in the endoplasmic reticulum. (arm), encoded by CYP4F11 or CYP4F22 or CYP4F2 or CYP4F8 or CYP4F3.
- 0.0006065 prot_Q9HBI6 [extracellular] + pmet_HMR_1235 [endoplasmic reticulum] → 20-OH-10,11-dihydro-LTB4 [endoplasmic reticulum] + H2O [endoplasmic reticulum] + NADP+ [endoplasmic reticulum]. (No1), encoded by CYP4F11.
- 20-OH-10,11-dihydro-LTB4 + H+ + NADPH + O2 → pmet_HMR_1237 in the endoplasmic reticulum. (arm), encoded by CYP4F11 or CYP4F22 or CYP4F2 or CYP4F8 or CYP4F3.
- 0.0006065 prot_Q9HBI6 [extracellular] + pmet_HMR_1237 [endoplasmic reticulum] → 10,11-dihydro-20-dihydroxy-LTB4 [endoplasmic reticulum] + H2O [endoplasmic reticulum] + NADP+ [endoplasmic reticulum]. (No1), encoded by CYP4F11.
- 10,11-dihydro-20-dihydroxy-LTB4 + H+ + NADPH + O2 → pmet_HMR_1239 in the endoplasmic reticulum. (arm), encoded by CYP4F11 or CYP4F22 or CYP4F2 or CYP4F8 or CYP4F3.
- 0.0006065 prot_Q9HBI6 [extracellular] + pmet_HMR_1239 [endoplasmic reticulum] → 10,11-dihydro-20-trihydroxy-LTB4 [endoplasmic reticulum] + H2O [endoplasmic reticulum] + NADP+ [endoplasmic reticulum]. (No1), encoded by CYP4F11.
- 0.00010808 prot_Q6NT55 [extracellular] + pmet_HMR_1239 [endoplasmic reticulum] → 10,11-dihydro-20-trihydroxy-LTB4 [endoplasmic reticulum] + H2O [endoplasmic reticulum] + NADP+ [endoplasmic reticulum]. (No2), encoded by CYP4F22.
- 0.0006065 prot_P78329 [extracellular] + pmet_HMR_1239 [endoplasmic reticulum] → 10,11-dihydro-20-trihydroxy-LTB4 [endoplasmic reticulum] + H2O [endoplasmic reticulum] + NADP+ [endoplasmic reticulum]. (No3), encoded by CYP4F2.
- 2.1786e-05 prot_P98187 [extracellular] + pmet_HMR_1239 [endoplasmic reticulum] → 10,11-dihydro-20-trihydroxy-LTB4 [endoplasmic reticulum] + H2O [endoplasmic reticulum] + NADP+ [endoplasmic reticulum]. (No4), encoded by CYP4F8.
- 9.1075e-06 prot_Q08477 [extracellular] + pmet_HMR_1239 [endoplasmic reticulum] → 10,11-dihydro-20-trihydroxy-LTB4 [endoplasmic reticulum] + H2O [endoplasmic reticulum] + NADP+ [endoplasmic reticulum]. (No5), encoded by CYP4F3.
- 0.00010808 prot_Q6NT55 [extracellular] + pmet_HMR_1237 [endoplasmic reticulum] → 10,11-dihydro-20-dihydroxy-LTB4 [endoplasmic reticulum] + H2O [endoplasmic reticulum] + NADP+ [endoplasmic reticulum]. (No2), encoded by CYP4F22.
- 0.0006065 prot_P78329 [extracellular] + pmet_HMR_1237 [endoplasmic reticulum] → 10,11-dihydro-20-dihydroxy-LTB4 [endoplasmic reticulum] + H2O [endoplasmic reticulum] + NADP+ [endoplasmic reticulum]. (No3), encoded by CYP4F2.
- 2.1786e-05 prot_P98187 [extracellular] + pmet_HMR_1237 [endoplasmic reticulum] → 10,11-dihydro-20-dihydroxy-LTB4 [endoplasmic reticulum] + H2O [endoplasmic reticulum] + NADP+ [endoplasmic reticulum]. (No4), encoded by CYP4F8.
- 9.1075e-06 prot_Q08477 [extracellular] + pmet_HMR_1237 [endoplasmic reticulum] → 10,11-dihydro-20-dihydroxy-LTB4 [endoplasmic reticulum] + H2O [endoplasmic reticulum] + NADP+ [endoplasmic reticulum]. (No5), encoded by CYP4F3.
- 0.00010808 prot_Q6NT55 [extracellular] + pmet_HMR_1235 [endoplasmic reticulum] → 20-OH-10,11-dihydro-LTB4 [endoplasmic reticulum] + H2O [endoplasmic reticulum] + NADP+ [endoplasmic reticulum]. (No2), encoded by CYP4F22.
- 0.0006065 prot_P78329 [extracellular] + pmet_HMR_1235 [endoplasmic reticulum] → 20-OH-10,11-dihydro-LTB4 [endoplasmic reticulum] + H2O [endoplasmic reticulum] + NADP+ [endoplasmic reticulum]. (No3), encoded by CYP4F2.
- 2.1786e-05 prot_P98187 [extracellular] + pmet_HMR_1235 [endoplasmic reticulum] → 20-OH-10,11-dihydro-LTB4 [endoplasmic reticulum] + H2O [endoplasmic reticulum] + NADP+ [endoplasmic reticulum]. (No4), encoded by CYP4F8.
- 9.1075e-06 prot_Q08477 [extracellular] + pmet_HMR_1235 [endoplasmic reticulum] → 20-OH-10,11-dihydro-LTB4 [endoplasmic reticulum] + H2O [endoplasmic reticulum] + NADP+ [endoplasmic reticulum]. (No5), encoded by CYP4F3.
- 10,11-dihydro-LTB4-CoA + AMP + PPi → pmet_HMR_1265 in the endoplasmic reticulum. (arm), encoded by ACSL4 or ACSBG1 or ACSL3 or ACSBG2 or SLC27A2 or ACSL1 or ACSL6 or ACSL5 or MEIKIN.
- 0.00023148 prot_O60488 [extracellular] + pmet_HMR_1265 [endoplasmic reticulum] → 10,11-dihydro-LTB4 [endoplasmic reticulum] + ATP [endoplasmic reticulum] + CoA [endoplasmic reticulum]. (No1), encoded by ACSL4.
- 10,11-dihydro-LTB4 + ATP + CoA → pmet_HMR_1265_REV in the endoplasmic reticulum. (reversible) (arm), encoded by ACSL4 or ACSBG1 or ACSL3 or ACSBG2 or SLC27A2 or ACSL1 or ACSL6 or ACSL5 or MEIKIN.
- 0.0095785 prot_O60488 [extracellular] + pmet_HMR_1265_REV [endoplasmic reticulum] → 10,11-dihydro-LTB4-CoA [endoplasmic reticulum] + AMP [endoplasmic reticulum] + PPi [endoplasmic reticulum]. (reversible) (No1), encoded by ACSL4.
- 0.0095785 prot_Q96GR2 [extracellular] + pmet_HMR_1265_REV [endoplasmic reticulum] → 10,11-dihydro-LTB4-CoA [endoplasmic reticulum] + AMP [endoplasmic reticulum] + PPi [endoplasmic reticulum]. (reversible) (No2), encoded by ACSBG1.
- 0.0095785 prot_O95573 [extracellular] + pmet_HMR_1265_REV [endoplasmic reticulum] → 10,11-dihydro-LTB4-CoA [endoplasmic reticulum] + AMP [endoplasmic reticulum] + PPi [endoplasmic reticulum]. (reversible) (No3), encoded by ACSL3.
- 0.0095785 prot_Q5FVE4 [extracellular] + pmet_HMR_1265_REV [endoplasmic reticulum] → 10,11-dihydro-LTB4-CoA [endoplasmic reticulum] + AMP [endoplasmic reticulum] + PPi [endoplasmic reticulum]. (reversible) (No4), encoded by ACSBG2.
- 0.0095785 prot_O14975 [extracellular] + pmet_HMR_1265_REV [endoplasmic reticulum] → 10,11-dihydro-LTB4-CoA [endoplasmic reticulum] + AMP [endoplasmic reticulum] + PPi [endoplasmic reticulum]. (reversible) (No5), encoded by SLC27A2.
- 0.0095785 prot_P33121 [extracellular] + pmet_HMR_1265_REV [endoplasmic reticulum] → 10,11-dihydro-LTB4-CoA [endoplasmic reticulum] + AMP [endoplasmic reticulum] + PPi [endoplasmic reticulum]. (reversible) (No6), encoded by ACSL1.
- 0.0095785 prot_Q9UKU0 [extracellular] + pmet_HMR_1265_REV [endoplasmic reticulum] → 10,11-dihydro-LTB4-CoA [endoplasmic reticulum] + AMP [endoplasmic reticulum] + PPi [endoplasmic reticulum]. (reversible) (No7), encoded by ACSL6.
- 0.0095785 prot_Q9ULC5 [extracellular] + pmet_HMR_1265_REV [endoplasmic reticulum] → 10,11-dihydro-LTB4-CoA [endoplasmic reticulum] + AMP [endoplasmic reticulum] + PPi [endoplasmic reticulum]. (reversible) (No8), encoded by ACSL5.
- 0.0095785 prot_A0A087WXM9 [extracellular] + pmet_HMR_1265_REV [endoplasmic reticulum] → 10,11-dihydro-LTB4-CoA [endoplasmic reticulum] + AMP [endoplasmic reticulum] + PPi [endoplasmic reticulum]. (reversible) (No9), encoded by MEIKIN.
- 0.00023148 prot_Q96GR2 [extracellular] + pmet_HMR_1265 [endoplasmic reticulum] → 10,11-dihydro-LTB4 [endoplasmic reticulum] + ATP [endoplasmic reticulum] + CoA [endoplasmic reticulum]. (No2), encoded by ACSBG1.
- 0.00023148 prot_O95573 [extracellular] + pmet_HMR_1265 [endoplasmic reticulum] → 10,11-dihydro-LTB4 [endoplasmic reticulum] + ATP [endoplasmic reticulum] + CoA [endoplasmic reticulum]. (No3), encoded by ACSL3.
- 0.00023148 prot_Q5FVE4 [extracellular] + pmet_HMR_1265 [endoplasmic reticulum] → 10,11-dihydro-LTB4 [endoplasmic reticulum] + ATP [endoplasmic reticulum] + CoA [endoplasmic reticulum]. (No4), encoded by ACSBG2.
- 0.00023148 prot_O14975 [extracellular] + pmet_HMR_1265 [endoplasmic reticulum] → 10,11-dihydro-LTB4 [endoplasmic reticulum] + ATP [endoplasmic reticulum] + CoA [endoplasmic reticulum]. (No5), encoded by SLC27A2.
- 0.00023148 prot_P33121 [extracellular] + pmet_HMR_1265 [endoplasmic reticulum] → 10,11-dihydro-LTB4 [endoplasmic reticulum] + ATP [endoplasmic reticulum] + CoA [endoplasmic reticulum]. (No6), encoded by ACSL1.
- 0.00023148 prot_Q9UKU0 [extracellular] + pmet_HMR_1265 [endoplasmic reticulum] → 10,11-dihydro-LTB4 [endoplasmic reticulum] + ATP [endoplasmic reticulum] + CoA [endoplasmic reticulum]. (No7), encoded by ACSL6.
- 0.00023148 prot_Q9ULC5 [extracellular] + pmet_HMR_1265 [endoplasmic reticulum] → 10,11-dihydro-LTB4 [endoplasmic reticulum] + ATP [endoplasmic reticulum] + CoA [endoplasmic reticulum]. (No8), encoded by ACSL5.
- 0.00023148 prot_A0A087WXM9 [extracellular] + pmet_HMR_1265 [endoplasmic reticulum] → 10,11-dihydro-LTB4 [endoplasmic reticulum] + ATP [endoplasmic reticulum] + CoA [endoplasmic reticulum]. (No9), encoded by MEIKIN.
- 7.215e-06 prot_Q86VE3 [extracellular] + pmet_HMR_1088_REV [cytosol] → CoA [cytosol] + H+ [cytosol] + N-acetyl-LTE4 [cytosol]. (reversible) (No51), encoded by SATL1.
- 7.215e-06 prot_Q8IUH5 [extracellular] + pmet_HMR_1088_REV [cytosol] → CoA [cytosol] + H+ [cytosol] + N-acetyl-LTE4 [cytosol]. (reversible) (No52), encoded by ZDHHC17.
- 7.215e-06 prot_Q9Y397 [extracellular] + pmet_HMR_1088_REV [cytosol] → CoA [cytosol] + H+ [cytosol] + N-acetyl-LTE4 [cytosol]. (reversible) (No53), encoded by ZDHHC9.
- 7.215e-06 prot_Q9H8X9 [extracellular] + pmet_HMR_1088_REV [cytosol] → CoA [cytosol] + H+ [cytosol] + N-acetyl-LTE4 [cytosol]. (reversible) (No54), encoded by ZDHHC11.
- 7.215e-06 prot_Q5SZD4 [extracellular] + pmet_HMR_1088_REV [cytosol] → CoA [cytosol] + H+ [cytosol] + N-acetyl-LTE4 [cytosol]. (reversible) (No55), encoded by GLYATL3.
- 7.215e-06 prot_Q9NUE0 [extracellular] + pmet_HMR_1088_REV [cytosol] → CoA [cytosol] + H+ [cytosol] + N-acetyl-LTE4 [cytosol]. (reversible) (No56), encoded by ZDHHC18.
- 7.215e-06 prot_P0C7U3 [extracellular] + pmet_HMR_1088_REV [cytosol] → CoA [cytosol] + H+ [cytosol] + N-acetyl-LTE4 [cytosol]. (reversible) (No57), encoded by ZDHHC11B.
- 7.215e-06 prot_Q93015 [extracellular] + pmet_HMR_1088_REV [cytosol] → CoA [cytosol] + H+ [cytosol] + N-acetyl-LTE4 [cytosol]. (reversible) (No58), encoded by NAA80.
- 7.215e-06 prot_Q86VE3 [extracellular] + pmet_HMR_1091_REV [nucleus] → CoA [nucleus] + H+ [nucleus] + N-acetyl-LTE4 [nucleus]. (reversible) (No51), encoded by SATL1.
- 7.215e-06 prot_Q8IUH5 [extracellular] + pmet_HMR_1091_REV [nucleus] → CoA [nucleus] + H+ [nucleus] + N-acetyl-LTE4 [nucleus]. (reversible) (No52), encoded by ZDHHC17.
- 7.215e-06 prot_Q9Y397 [extracellular] + pmet_HMR_1091_REV [nucleus] → CoA [nucleus] + H+ [nucleus] + N-acetyl-LTE4 [nucleus]. (reversible) (No53), encoded by ZDHHC9.
- 7.215e-06 prot_Q9H8X9 [extracellular] + pmet_HMR_1091_REV [nucleus] → CoA [nucleus] + H+ [nucleus] + N-acetyl-LTE4 [nucleus]. (reversible) (No54), encoded by ZDHHC11.
- 7.215e-06 prot_Q5SZD4 [extracellular] + pmet_HMR_1091_REV [nucleus] → CoA [nucleus] + H+ [nucleus] + N-acetyl-LTE4 [nucleus]. (reversible) (No55), encoded by GLYATL3.
- 7.215e-06 prot_Q9NUE0 [extracellular] + pmet_HMR_1091_REV [nucleus] → CoA [nucleus] + H+ [nucleus] + N-acetyl-LTE4 [nucleus]. (reversible) (No56), encoded by ZDHHC18.
- 7.215e-06 prot_P0C7U3 [extracellular] + pmet_HMR_1091_REV [nucleus] → CoA [nucleus] + H+ [nucleus] + N-acetyl-LTE4 [nucleus]. (reversible) (No57), encoded by ZDHHC11B.
- 7.215e-06 prot_Q93015 [extracellular] + pmet_HMR_1091_REV [nucleus] → CoA [nucleus] + H+ [nucleus] + N-acetyl-LTE4 [nucleus]. (reversible) (No58), encoded by NAA80.

Subsystem: Leukotriene metabolism